A KEGG organism pathway
Organism: Rhodococcus sp. DK176
Genes are placed on KEGG's reference pathway by orthology. The organism may not use every step.
Only part of this genome's gene assignments is listed here.

## Reactions
  1,3,7-Trimethyluric acid => 3,6,8-Trimethylallantoin. 1,3,7-Trimethyluric acid + Oxygen + 2 H2O <=> 3,6,8-Trimethylallantoin + CO2 + Hydrogen peroxide (R07981, EC 1.7.3.3). Catalysed by urate oxidase: pucL (PSR88_07925), pucL (PSR88_22935).

Name of this pathway: Caffeine metabolism - Rhodococcus sp. DK176
KEGG pathway rhde00232
Class: Metabolism > Biosynthesis of other secondary metabolites
